One subsystem of lane122s000604_bin.1.o (franciscozorrilla/soil_auxo), a genome-scale metabolic model of an organism or community that the file does not name: 98 reactions and 12 genes.
The model file names no subsystems; reactions are grouped by the subsystem or pathway that their identifiers have in BiGG, VMH, KEGG or MetaCyc, so a group may be only a fragment of its pathway.

1. 2-acyl-glycerophospho-ethanolamine acyltransferase (n-C14:0)
   2-Acyl-sn-glycero-3-phosphoethanolamine (n-C14:0) + ATP + Tetradecanoate (n-C14:0) => AMP + Phosphatidylethanolamine (ditetradecanoyl, n-C14:0) + Diphosphate  (cytosol)
   Genes: k141_24133_flag_1_multi_2_0000_len_2088_2 or k141_458777_flag_1_multi_3_0000_len_2207_1
   MetaNetX MNXR94758

2. 2-acyl-glycerophospho-ethanolamine acyltransferase (n-C16:0), EC 2.3.1.40
   2-Acyl-sn-glycero-3-phosphoethanolamine (n-C16:0) + ATP + Hexadecanoate (n-C16:0) => AMP + Phosphatidylethanolamine (dihexadecanoyl, n-C16:0) + Diphosphate  (cytosol)
   Genes: k141_24133_flag_1_multi_2_0000_len_2088_2 or k141_458777_flag_1_multi_3_0000_len_2207_1
   MetaNetX MNXR94760

3. 2-acyl-glycerophospho-ethanolamine acyltransferase (n-C18:0), EC 2.3.1.40
   2-Acyl-sn-glycero-3-phosphoethanolamine (n-C18:0) + ATP + Octadecanoate (n-C18:0) => AMP + Phosphatidylethanolamine (dioctadecanoyl, n-C18:0) + Diphosphate  (cytosol)
   Genes: k141_24133_flag_1_multi_2_0000_len_2088_2 or k141_458777_flag_1_multi_3_0000_len_2207_1
   MetaNetX MNXR94762

4. 2-acyl-glycerophospho-ethanolamine acyltransferase (n-C18:1)
   2-Acyl-sn-glycero-3-phosphoethanolamine (n-C18:1) + ATP + Octadecenoate (n-C18:1) => AMP + Phosphatidylethanolamine (dioctadec-11-enoyl, n-C18:1) + Diphosphate  (cytosol)
   Genes: k141_24133_flag_1_multi_2_0000_len_2088_2 or k141_458777_flag_1_multi_3_0000_len_2207_1
   MetaNetX MNXR94763

5. 2-acyl-glycerophospho-glycerol acyltransferase (n-C16:0)
   2-Acyl-sn-glycero-3-phosphoglycerol (n-C16:0) + ATP + Hexadecanoate (n-C16:0) => AMP + Phosphatidylglycerol (dihexadecanoyl, n-C16:0) + Diphosphate  (cytosol)
   Genes: k141_24133_flag_1_multi_2_0000_len_2088_2 or k141_458777_flag_1_multi_3_0000_len_2207_1
   MetaNetX MNXR94774

6. Acyl-(acyl carrier protein):phosphate acyltransferase (C12:0)
   Dodecanoyl-ACP (n-C12:0ACP) + H+ + Phosphate => Acyl carrier protein + Dodecanoly-phosphate (n-C12:0)  (cytosol)
   Genes: k141_272193_flag_1_multi_3_0000_len_1814_2 or k141_301077_flag_1_multi_4_0000_len_3802_6
   MetaNetX MNXR95395

7. Acyl-phosphate:glycerol-3-phosphate acyltransferase (C12:0)
   Dodecanoly-phosphate (n-C12:0) + Glycerol 3-phosphate => 1-dodecanoyl-sn-glycerol 3-phosphate + H+ + Phosphate  (cytosol)
   Genes: k141_108268_flag_1_multi_2_0000_len_2125_5 or k141_269792_flag_1_multi_2_0000_len_2069_2
   MetaNetX MNXR95869

8. 1-tetradecanoyl-sn-glycerol 3-phosphate O-acyltransferase (n-C12:0), EC 2.3.1.51
   1-dodecanoyl-sn-glycerol 3-phosphate + Dodecanoyl-ACP (n-C12:0ACP) => Acyl carrier protein + 1,2-didodecanoyl-sn-glycerol 3-phosphate  (cytosol)
   MetaNetX MNXR95558

9. CDP-diacylglycerol synthetase (n-C12:0), EC 2.7.7.41
   CTP + H+ + 1,2-didodecanoyl-sn-glycerol 3-phosphate => CDP-1,2-didodecanoylglycerol + Diphosphate  (cytosol)
   Genes: k141_41990_flag_1_multi_1_9317_len_3552_4
   MetaNetX MNXR97154

10. Phosphatidylglycerol synthase (n-C12:0), EC 2.7.8.5
   CDP-1,2-didodecanoylglycerol + Glycerol 3-phosphate => CMP + H+ + Phosphatidylglycerophosphate (didodecanoyl, n-C12:0)  (cytosol)
   Genes: k141_469146_flag_1_multi_2_0000_len_2026_2
   MetaNetX MNXR102589

11. Phosphatidylglycerol phosphate phosphatase (n-C14:0), EC 3.1.3.27
   H2O + Phosphatidylglycerophosphate (didodecanoyl, n-C12:0) => Phosphatidylglycerol (didodecanoyl, n-C12:0) + Phosphate  (cytosol)
   Genes: k141_202819_flag_1_multi_2_0000_len_6437_6
   MetaNetX MNXR102560

12. Acylphosphatase (C12:0)
   Dodecanoly-phosphate (n-C12:0) + H2O => Dodecanoate (n-C12:0) + 2 H+ + Phosphate  (cytosol)
   Genes: k141_301077_flag_1_multi_4_0000_len_3802_2
   MetaNetX MNXR95876

13. 2-acyl-glycerophospho-ethanolamine acyltransferase (n-C12:0)
   2-Acyl-sn-glycero-3-phosphoethanolamine (n-C12:0) + ATP + Dodecanoate (n-C12:0) => AMP + Phosphatidylethanolamine (didodecanoyl, n-C12:0) + Diphosphate  (cytosol)
   Genes: k141_24133_flag_1_multi_2_0000_len_2088_2 or k141_458777_flag_1_multi_3_0000_len_2207_1
   MetaNetX MNXR94757

14. Acyl-(acyl carrier protein):phosphate acyltransferase (C14:1)
   H+ + Phosphate + Cis-tetradec-7-enoyl-[acyl-carrier protein] (n-C14:1) => Acyl carrier protein + Tetradecanoyl-phosphate (n-C14:1)  (cytosol)
   Genes: k141_272193_flag_1_multi_3_0000_len_1814_2 or k141_301077_flag_1_multi_4_0000_len_3802_6
   MetaNetX MNXR95397

15. Acyl-phosphate:glycerol-3-phosphate acyltransferase (C14:1)
   Glycerol 3-phosphate + Tetradecanoyl-phosphate (n-C14:1) => 1-tetradec-7-enoyl-sn-glycerol 3-phosphate + H+ + Phosphate  (cytosol)
   Genes: k141_108268_flag_1_multi_2_0000_len_2125_5 or k141_269792_flag_1_multi_2_0000_len_2069_2
   MetaNetX MNXR95871

16. 1-tetradec-7-enoyl-sn-glycerol 3-phosphate O-acyltransferase (n-C14:1), EC 2.3.1.51
   1-tetradec-7-enoyl-sn-glycerol 3-phosphate + Cis-tetradec-7-enoyl-[acyl-carrier protein] (n-C14:1) => Acyl carrier protein + 1,2-ditetradec-7-enoyl-sn-glycerol 3-phosphate  (cytosol)
   MetaNetX MNXR95560

17. CDP-diacylglycerol synthetase (n-C14:1), EC 2.7.7.41
   CTP + H+ + 1,2-ditetradec-7-enoyl-sn-glycerol 3-phosphate => CDP-1,2-ditetradec-7-enoylglycerol + Diphosphate  (cytosol)
   Genes: k141_41990_flag_1_multi_1_9317_len_3552_4
   MetaNetX MNXR97156

18. Phosphatidylglycerol synthase (n-C14:1)
   CDP-1,2-ditetradec-7-enoylglycerol + Glycerol 3-phosphate => CMP + H+ + Phosphatidylglycerophosphate (ditetradec-7-enoyl, n-C14:1)  (cytosol)
   Genes: k141_469146_flag_1_multi_2_0000_len_2026_2
   MetaNetX MNXR102591

19. Phosphatidylglycerol phosphate phosphatase (n-C14:1)
   H2O + Phosphatidylglycerophosphate (ditetradec-7-enoyl, n-C14:1) => Phosphatidylglycerol (ditetradec-7-enoyl, n-C14:1) + Phosphate  (cytosol)
   Genes: k141_202819_flag_1_multi_2_0000_len_6437_6
   MetaNetX MNXR102562

20. Acylphosphatase (C14:1)
   H2O + Tetradecanoyl-phosphate (n-C14:1) => 2 H+ + Phosphate + Tetradecenoate (n-C14:1)  (cytosol)
   Genes: k141_301077_flag_1_multi_4_0000_len_3802_2
   MetaNetX MNXR95878

21. 2-acyl-glycerophospho-ethanolamine acyltransferase (n-C14:1)
   2-Acyl-sn-glycero-3-phosphoethanolamine (n-C14:1) + ATP + Tetradecenoate (n-C14:1) => AMP + Phosphatidylethanolamine (ditetradec-7-enoyl, n-C14:1) + Diphosphate  (cytosol)
   Genes: k141_24133_flag_1_multi_2_0000_len_2088_2 or k141_458777_flag_1_multi_3_0000_len_2207_1
   MetaNetX MNXR94759

22. Acyl-(acyl carrier protein):phosphate acyltransferase (C16:1)
   H+ + Cis-hexadec-9-enoyl-[acyl-carrier protein] (n-C16:1) + Phosphate => Acyl carrier protein + Hexadecanoyl-phosphate (n-C16:1)  (cytosol)
   Genes: k141_272193_flag_1_multi_3_0000_len_1814_2 or k141_301077_flag_1_multi_4_0000_len_3802_6
   MetaNetX MNXR95399

23. Acyl-phosphate:glycerol-3-phosphate acyltransferase (C16:1)
   Glycerol 3-phosphate + Hexadecanoyl-phosphate (n-C16:1) => 1-hexadec-9-enoyl-sn-glycerol 3-phosphate + H+ + Phosphate  (cytosol)
   Genes: k141_108268_flag_1_multi_2_0000_len_2125_5 or k141_269792_flag_1_multi_2_0000_len_2069_2
   MetaNetX MNXR95873

24. 1-hexadec-7-enoyl-sn-glycerol 3-phosphate O-acyltransferase (n-C16:1), EC 2.3.1.51
   1-hexadec-9-enoyl-sn-glycerol 3-phosphate + Cis-hexadec-9-enoyl-[acyl-carrier protein] (n-C16:1) => Acyl carrier protein + 1,2-dihexadec-9-enoyl-sn-glycerol 3-phosphate  (cytosol)
   MetaNetX MNXR95564

25. CDP-diacylglycerol synthetase (n-C16:1), EC 2.7.7.41
   CTP + H+ + 1,2-dihexadec-9-enoyl-sn-glycerol 3-phosphate => CDP-1,2-dihexadec-9-enoylglycerol + Diphosphate  (cytosol)
   Genes: k141_41990_flag_1_multi_1_9317_len_3552_4
   MetaNetX MNXR97159

26. Phosphatidylglycerol synthase (n-C16:1), EC 2.7.8.5
   CDP-1,2-dihexadec-9-enoylglycerol + Glycerol 3-phosphate => CMP + H+ + Phosphatidylglycerophosphate (dihexadec-9-enoyl, n-C16:1)  (cytosol)
   Genes: k141_469146_flag_1_multi_2_0000_len_2026_2
   MetaNetX MNXR102594

27. Phosphatidylglycerol phosphate phosphatase (n-C16:1), EC 3.1.3.27
   H2O + Phosphatidylglycerophosphate (dihexadec-9-enoyl, n-C16:1) => Phosphatidylglycerol (dihexadec-9-enoyl, n-C16:1) + Phosphate  (cytosol)
   Genes: k141_202819_flag_1_multi_2_0000_len_6437_6
   MetaNetX MNXR102565

28. Acylphosphatase (C16:1)
   H2O + Hexadecanoyl-phosphate (n-C16:1) => 2 H+ + Hexadecenoate (n-C16:1) + Phosphate  (cytosol)
   Genes: k141_301077_flag_1_multi_4_0000_len_3802_2
   MetaNetX MNXR95880

29. 2-acyl-glycerophospho-ethanolamine acyltransferase (n-C16:1)
   2-Acyl-sn-glycero-3-phosphoethanolamine (n-C16:1) + ATP + Hexadecenoate (n-C16:1) => AMP + Phosphatidylethanolamine (dihexadec-9enoyl, n-C16:1) + Diphosphate  (cytosol)
   Genes: k141_24133_flag_1_multi_2_0000_len_2088_2 or k141_458777_flag_1_multi_3_0000_len_2207_1
   MetaNetX MNXR94761

30. Aldose reductase (acetol)
   Acetol cytosol + H+ + NADH => (R)-Propane-1,2-diol + NAD+  (cytosol)
   MetaNetX MNXR95790

31. Diacylglycerol kinase (n-C12:0)
   1,2-Diacyl-sn-glycerol (didodecanoyl, n-C12:0) + ATP => ADP + H+ + 1,2-didodecanoyl-sn-glycerol 3-phosphate  (cytosol)
   MetaNetX MNXR97091

32. Diacylglycerol kinase (n-C14:0)
   1,2-Diacyl-sn-glycerol (ditetradecanoyl, n-C14:0) + ATP => ADP + H+ + 1,2-ditetradecanoyl-sn-glycerol 3-phosphate  (cytosol)
   MetaNetX MNXR97092

33. CDP-diacylglycerol synthetase (n-C14:0), EC 2.7.7.41
   CTP + H+ + 1,2-ditetradecanoyl-sn-glycerol 3-phosphate => CDP-1,2-ditetradecanoylglycerol + Diphosphate  (cytosol)
   Genes: k141_41990_flag_1_multi_1_9317_len_3552_4
   MetaNetX MNXR97155

34. Phosphatidylglycerol synthase (n-C14:0)
   CDP-1,2-ditetradecanoylglycerol + Glycerol 3-phosphate => CMP + H+ + Phosphatidylglycerophosphate (ditetradecanoyl, n-C14:0)  (cytosol)
   Genes: k141_469146_flag_1_multi_2_0000_len_2026_2
   MetaNetX MNXR102590

35. Phosphatidylglycerol phosphate phosphatase (n-C14:0)
   H2O + Phosphatidylglycerophosphate (ditetradecanoyl, n-C14:0) => Phosphatidylglycerol (ditetradecanoyl, n-C14:0) + Phosphate  (cytosol)
   Genes: k141_202819_flag_1_multi_2_0000_len_6437_6
   MetaNetX MNXR102561

36. Diacylglycerol kinase (n-C14:1)
   1,2-Diacyl-sn-glycerol (ditetradec-7-enoyl, n-C14:1) + ATP => ADP + H+ + 1,2-ditetradec-7-enoyl-sn-glycerol 3-phosphate  (cytosol)
   MetaNetX MNXR97093

37. Diacylglycerol kinase (n-C16:0), EC 2.7.1.107
   1,2-Diacyl-sn-glycerol (dihexadecanoyl, n-C16:0) + ATP => ADP + H+ + 1,2-dihexadecanoyl-sn-glycerol 3-phosphate  (cytosol)
   MetaNetX MNXR97094

38. CDP-diacylglycerol synthetase (n-C16:0), EC 2.7.7.41
   CTP + H+ + 1,2-dihexadecanoyl-sn-glycerol 3-phosphate => CDP-1,2-dihexadecanoylglycerol + Diphosphate  (cytosol)
   Genes: k141_41990_flag_1_multi_1_9317_len_3552_4
   MetaNetX MNXR97157

39. Phosphatidylglycerol synthase (n-C16:0), EC 2.7.8.5
   CDP-1,2-dihexadecanoylglycerol + Glycerol 3-phosphate => CMP + H+ + Phosphatidylglycerophosphate (dihexadecanoyl, n-C16:0)  (cytosol)
   Genes: k141_469146_flag_1_multi_2_0000_len_2026_2
   MetaNetX MNXR102592

40. Phosphatidylglycerol phosphate phosphatase (n-C16:0), EC 3.1.3.27
   H2O + Phosphatidylglycerophosphate (dihexadecanoyl, n-C16:0) => Phosphatidylglycerol (dihexadecanoyl, n-C16:0) + Phosphate  (cytosol)
   Genes: k141_202819_flag_1_multi_2_0000_len_6437_6
   MetaNetX MNXR102563

41. Diacylglycerol kinase (n-C16:1)
   1,2-Diacyl-sn-glycerol (dihexadec-9-enoyl, n-C16:1) + ATP => ADP + H+ + 1,2-dihexadec-9-enoyl-sn-glycerol 3-phosphate  (cytosol)
   MetaNetX MNXR97097

42. Diacylglycerol kinase (n-C18:0)
   1,2-Diacyl-sn-glycerol (dioctadecanoyl, n-C18:0) + ATP => ADP + H+ + 1,2-dioctadecanoyl-sn-glycerol 3-phosphate  (cytosol)
   MetaNetX MNXR97098

43. CDP-diacylglycerol synthetase (n-C18:0), EC 2.7.7.41
   CTP + H+ + 1,2-dioctadecanoyl-sn-glycerol 3-phosphate => CDP-1,2-dioctadecanoylglycerol + Diphosphate  (cytosol)
   Genes: k141_41990_flag_1_multi_1_9317_len_3552_4
   MetaNetX MNXR97160

44. Phosphatidylglycerol synthase (n-C18:0), EC 2.7.8.5
   CDP-1,2-dioctadecanoylglycerol + Glycerol 3-phosphate => CMP + H+ + Phosphatidylglycerophosphate (dioctadecanoyl, n-C18:0)  (cytosol)
   Genes: k141_469146_flag_1_multi_2_0000_len_2026_2
   MetaNetX MNXR102595

45. Phosphatidylglycerol phosphate phosphatase (n-C18:0), EC 3.1.3.27
   H2O + Phosphatidylglycerophosphate (dioctadecanoyl, n-C18:0) => Phosphatidylglycerol (dioctadecanoyl, n-C18:0) + Phosphate  (cytosol)
   Genes: k141_202819_flag_1_multi_2_0000_len_6437_6
   MetaNetX MNXR102566

46. Diacylglycerol kinase (n-C18:1)
   1,2-Diacyl-sn-glycerol (dioctadec-11-enoyl, n-C18:1) + ATP => ADP + H+ + 1,2-dioctadec-11-enoyl-sn-glycerol 3-phosphate  (cytosol)
   MetaNetX MNXR97100

47. CDP-diacylglycerol synthetase (n-C18:1), EC 2.7.7.41
   CTP + H+ + 1,2-dioctadec-11-enoyl-sn-glycerol 3-phosphate => CDP-1,2-dioctadec-11-enoylglycerol + Diphosphate  (cytosol)
   Genes: k141_41990_flag_1_multi_1_9317_len_3552_4
   MetaNetX MNXR97161

48. Phosphatidylglycerol synthase (n-C18:1), EC 2.7.8.5
   CDP-1,2-dioctadec-11-enoylglycerol + Glycerol 3-phosphate => CMP + H+ + Phosphatidylglycerophosphate (dioctadec-11-enoyl, n-C18:1)  (cytosol)
   Genes: k141_469146_flag_1_multi_2_0000_len_2026_2
   MetaNetX MNXR102596

49. Phosphatidylglycerol phosphate phosphatase (n-C18:1), EC 3.1.3.27
   H2O + Phosphatidylglycerophosphate (dioctadec-11-enoyl, n-C18:1) => Phosphatidylglycerol (dioctadec-11-enoyl, n-C18:1) + Phosphate  (cytosol)
   Genes: k141_202819_flag_1_multi_2_0000_len_6437_6
   MetaNetX MNXR102567

50. Glycerol 3 phosphate dehydrogenase  NAD, EC 1.1.1.8, 1.1.1.94
   Dihydroxyacetone phosphate + H+ + NADH <=> Glycerol 3-phosphate + NAD+  (cytosol)
   Genes: k141_137135_flag_1_multi_3_0000_len_1937_1
   Rhea 11092, 11093; KEGG R00842; MetaNetX MNXR99876

51. Glycerol-3-phosphate acyltransferase (C12:0), EC 2.3.1.15
   Dodecanoyl-ACP (n-C12:0ACP) + Glycerol 3-phosphate => 1-dodecanoyl-sn-glycerol 3-phosphate + Acyl carrier protein  (cytosol)
   Genes: k141_272193_flag_1_multi_3_0000_len_1814_2 or k141_301077_flag_1_multi_4_0000_len_3802_6
   MetaNetX MNXR99854

52. Glycerol-3-phosphate acyltransferase (C14:1), EC 2.3.1.15
   Glycerol 3-phosphate + Cis-tetradec-7-enoyl-[acyl-carrier protein] (n-C14:1) => 1-tetradec-7-enoyl-sn-glycerol 3-phosphate + Acyl carrier protein  (cytosol)
   Genes: k141_272193_flag_1_multi_3_0000_len_1814_2
   MetaNetX MNXR99856

53. Glycerol-3-phosphate acyltransferase (C16:1), EC 2.3.1.15
   Glycerol 3-phosphate + Cis-hexadec-9-enoyl-[acyl-carrier protein] (n-C16:1) => 1-hexadec-9-enoyl-sn-glycerol 3-phosphate + Acyl carrier protein  (cytosol)
   Genes: k141_272193_flag_1_multi_3_0000_len_1814_2 or k141_301077_flag_1_multi_4_0000_len_3802_6
   MetaNetX MNXR99859

54. Glycerophosphodiester phosphodiesterase (Glycerophosphoethanolamine), EC 3.1.4.2, 3.1.4.46
   Sn-Glycero-3-phosphoethanolamine + H2O => Ethanolamine + Glycerol 3-phosphate + H+  (cytosol)
   Genes: k141_509036_flag_1_multi_3_0000_len_2956_6
   Rhea 29319, 29320; KEGG R01470; MetaNetX MNXR100411

55. Lysophospholipase L2 (2-acylglycerophosphotidate, n-C12:0), EC 3.1.1.5
   2-dodecanoyl-sn-glycerol 3-phosphate + H2O => Dodecanoate (n-C12:0) + Glycerol 3-phosphate + 2 H+  (cytosol)
   MetaNetX MNXR101162

56. Lysophospholipase L2 (2-acylglycerophosphotidate, n-C16:1)
   2-hexadec-9-enoyl-sn-glycerol 3-phosphate + H2O => Glycerol 3-phosphate + 2 H+ + Hexadecenoate (n-C16:1)  (cytosol)
   MetaNetX MNXR101166

57. Phosphatidylglycerol phosphate phosphatase (periplasm, n-C14:0), EC 3.1.3.27
   H2O + Phosphatidylglycerophosphate (didodecanoyl, n-C12:0) => Phosphatidylglycerol (didodecanoyl, n-C12:0) + Phosphate  (periplasm)
   Genes: k141_202819_flag_1_multi_2_0000_len_6437_6
   MetaNetX MNXR102560

58. Cardiolipin synthase (periplasmic, n-C12:0)
   2 Phosphatidylglycerol (didodecanoyl, n-C12:0) <=> Cardiolipin (tetradodecanoyl, n-C12:0) + Glycerol  (periplasm)
   MetaNetX MNXR96781

59. Cardiolipin hydrolase (periplasm, n-C12:0)
   Cardiolipin (tetradodecanoyl, n-C12:0) + H2O => H+ + 1,2-didodecanoyl-sn-glycerol 3-phosphate + Phosphatidylglycerol (didodecanoyl, n-C12:0)  (periplasm)
   MetaNetX MNXR96774

60. Phosphatidate phosphatase (periplasmic, n-C12:0)
   H2O + 1,2-didodecanoyl-sn-glycerol 3-phosphate => 1,2-Diacyl-sn-glycerol (didodecanoyl, n-C12:0) + Phosphate  (periplasm)
   MetaNetX MNXR102347

61. Phospholipase A1 (phosphatidate, n-C12:0) (periplasm), EC 3.1.1.32
   H2O + 1,2-didodecanoyl-sn-glycerol 3-phosphate => 2-dodecanoyl-sn-glycerol 3-phosphate + Dodecanoate (n-C12:0)  (periplasm)
   MetaNetX MNXR102967

62. Cardiolipin synthase (periplasmic, n-C14:0)
   2 Phosphatidylglycerol (ditetradecanoyl, n-C14:0) <=> Cardiolipin (tetratetradecanoyl, n-C14:0) + Glycerol  (periplasm)
   MetaNetX MNXR96782

63. Cardiolipin hydrolase (periplasm, n-C14:0)
   Cardiolipin (tetratetradecanoyl, n-C14:0) + H2O => H+ + 1,2-ditetradecanoyl-sn-glycerol 3-phosphate + Phosphatidylglycerol (ditetradecanoyl, n-C14:0)  (periplasm)
   MetaNetX MNXR96775

64. Phosphatidate phosphatase (periplasmic, n-C14:0)
   H2O + 1,2-ditetradecanoyl-sn-glycerol 3-phosphate => 1,2-Diacyl-sn-glycerol (ditetradecanoyl, n-C14:0) + Phosphate  (periplasm)
   MetaNetX MNXR102348

65. Cardiolipin synthase (periplasmic, n-C14:1)
   2 Phosphatidylglycerol (ditetradec-7-enoyl, n-C14:1) <=> Cardiolipin (tetratetradec-7-enoyl, n-C14:1) + Glycerol  (periplasm)
   MetaNetX MNXR96783

66. Cardiolipin hydrolase (periplasm, n-C14:1)
   Cardiolipin (tetratetradec-7-enoyl, n-C14:1) + H2O => H+ + 1,2-ditetradec-7-enoyl-sn-glycerol 3-phosphate + Phosphatidylglycerol (ditetradec-7-enoyl, n-C14:1)  (periplasm)
   MetaNetX MNXR96776

67. Phosphatidate phosphatase (periplasmic, n-C14:1)
   H2O + 1,2-ditetradec-7-enoyl-sn-glycerol 3-phosphate => 1,2-Diacyl-sn-glycerol (ditetradec-7-enoyl, n-C14:1) + Phosphate  (periplasm)
   MetaNetX MNXR102349

68. Phospholipase A2 (phosphatidate, n-C14:1) (periplasm), EC 3.1.1.4
   H2O + 1,2-ditetradec-7-enoyl-sn-glycerol 3-phosphate => 1-tetradec-7-enoyl-sn-glycerol 3-phosphate + H+ + Tetradecenoate (n-C14:1)  (periplasm)
   MetaNetX MNXR102991

69. Lysophospholipase L1 (2-acylglycerophosphotidate, n-C14:1) (periplasm), EC 3.1.1.5
   1-tetradec-7-enoyl-sn-glycerol 3-phosphate + H2O => Glycerol 3-phosphate + H+ + Tetradecenoate (n-C14:1)  (periplasm)
   MetaNetX MNXR101143

70. Cardiolipin synthase (periplasmic, n-C16:0)
   2 Phosphatidylglycerol (dihexadecanoyl, n-C16:0) <=> Cardiolipin (tetrahexadecanoyl, n-C16:0) + Glycerol  (periplasm)
   MetaNetX MNXR96784

71. Cardiolipin hydrolase (periplasm, n-C16:0)
   Cardiolipin (tetrahexadecanoyl, n-C16:0) + H2O => H+ + 1,2-dihexadecanoyl-sn-glycerol 3-phosphate + Phosphatidylglycerol (dihexadecanoyl, n-C16:0)  (periplasm)
   MetaNetX MNXR96777

72. Phosphatidate phosphatase (periplasmic, n-C16:0), EC 3.1.3.4
   H2O + 1,2-dihexadecanoyl-sn-glycerol 3-phosphate => 1,2-Diacyl-sn-glycerol (dihexadecanoyl, n-C16:0) + Phosphate  (periplasm)
   MetaNetX MNXR102350

73. Phospholipase A1 (phosphatidylglycerol, n-C16:0) (periplasm)
   H2O + Phosphatidylglycerol (dihexadecanoyl, n-C16:0) => 2-Acyl-sn-glycero-3-phosphoglycerol (n-C16:0) + H+ + Hexadecanoate (n-C16:0)  (periplasm)
   MetaNetX MNXR102984

74. Cardiolipin synthase (periplasmic, n-C16:1)
   2 Phosphatidylglycerol (dihexadec-9-enoyl, n-C16:1) <=> Cardiolipin (tetrahexadec-9-enoyl, n-C16:1) + Glycerol  (periplasm)
   MetaNetX MNXR96786

75. Cardiolipin hydrolase (periplasm, n-C16:1)
   Cardiolipin (tetrahexadec-9-enoyl, n-C16:1) + H2O => H+ + 1,2-dihexadec-9-enoyl-sn-glycerol 3-phosphate + Phosphatidylglycerol (dihexadec-9-enoyl, n-C16:1)  (periplasm)
   MetaNetX MNXR96778

76. Phosphatidate phosphatase (periplasmic, n-C16:1)
   H2O + 1,2-dihexadec-9-enoyl-sn-glycerol 3-phosphate => 1,2-Diacyl-sn-glycerol (dihexadec-9-enoyl, n-C16:1) + Phosphate  (periplasm)
   MetaNetX MNXR102353

77. Phospholipase A1 (phosphatidate, n-C16:1) (periplasm)
   H2O + 1,2-dihexadec-9-enoyl-sn-glycerol 3-phosphate => 2-hexadec-9-enoyl-sn-glycerol 3-phosphate + Hexadecenoate (n-C16:1)  (periplasm)
   MetaNetX MNXR102971

78. Phospholipase A2 (phosphatidate, n-C16:1) (periplasm)
   H2O + 1,2-dihexadec-9-enoyl-sn-glycerol 3-phosphate => 1-hexadec-9-enoyl-sn-glycerol 3-phosphate + H+ + Hexadecenoate (n-C16:1)  (periplasm)
   MetaNetX MNXR102993

79. Lysophospholipase L1 (2-acylglycerophosphotidate, n-C16:1) (periplasm)
   1-hexadec-9-enoyl-sn-glycerol 3-phosphate + H2O => Glycerol 3-phosphate + H+ + Hexadecenoate (n-C16:1)  (periplasm)
   MetaNetX MNXR101145

80. Cardiolipin synthase (periplasmic, n-C18:0)
   2 Phosphatidylglycerol (dioctadecanoyl, n-C18:0) <=> Cardiolipin (tetraoctadecanoyl, n-C18:0) + Glycerol  (periplasm)
   MetaNetX MNXR96787

81. Cardiolipin hydrolase (periplasm, n-C18:0)
   Cardiolipin (tetraoctadecanoyl, n-C18:0) + H2O => H+ + 1,2-dioctadecanoyl-sn-glycerol 3-phosphate + Phosphatidylglycerol (dioctadecanoyl, n-C18:0)  (periplasm)
   MetaNetX MNXR96779

82. Phosphatidate phosphatase (periplasmic, n-C18:0)
   H2O + 1,2-dioctadecanoyl-sn-glycerol 3-phosphate => 1,2-Diacyl-sn-glycerol (dioctadecanoyl, n-C18:0) + Phosphate  (periplasm)
   MetaNetX MNXR102354

83. Cardiolipin synthase (periplasmic, n-C18:1)
   2 Phosphatidylglycerol (dioctadec-11-enoyl, n-C18:1) <=> Cardiolipin (tetraoctadec-11-enoyl, n-C18:1) + Glycerol  (periplasm)
   MetaNetX MNXR96788

84. Cardiolipin hydrolase (periplasm, n-C18:1)
   Cardiolipin (tetraoctadec-11-enoyl, n-C18:1) + H2O => H+ + 1,2-dioctadec-11-enoyl-sn-glycerol 3-phosphate + Phosphatidylglycerol (dioctadec-11-enoyl, n-C18:1)  (periplasm)
   MetaNetX MNXR96780

85. Phosphatidate phosphatase (periplasmic, n-C18:1)
   H2O + 1,2-dioctadec-11-enoyl-sn-glycerol 3-phosphate => 1,2-Diacyl-sn-glycerol (dioctadec-11-enoyl, n-C18:1) + Phosphate  (periplasm)
   MetaNetX MNXR102356

86. Phosphatidylglycerol phosphate phosphatase (periplasm, n-C14:0)
   H2O + Phosphatidylglycerophosphate (ditetradecanoyl, n-C14:0) => Phosphatidylglycerol (ditetradecanoyl, n-C14:0) + Phosphate  (periplasm)
   Genes: k141_202819_flag_1_multi_2_0000_len_6437_6
   MetaNetX MNXR102561

87. Phosphatidylglycerol phosphate phosphatase (periplasm, n-C14:1)
   H2O + Phosphatidylglycerophosphate (ditetradec-7-enoyl, n-C14:1) => Phosphatidylglycerol (ditetradec-7-enoyl, n-C14:1) + Phosphate  (periplasm)
   Genes: k141_202819_flag_1_multi_2_0000_len_6437_6
   MetaNetX MNXR102562

88. Phosphatidylglycerol phosphate phosphatase (periplasm, n-C16:0), EC 3.1.3.27
   H2O + Phosphatidylglycerophosphate (dihexadecanoyl, n-C16:0) => Phosphatidylglycerol (dihexadecanoyl, n-C16:0) + Phosphate  (periplasm)
   Genes: k141_202819_flag_1_multi_2_0000_len_6437_6
   MetaNetX MNXR102563

89. Phosphatidylglycerol phosphate phosphatase (periplasm, n-C16:1), EC 3.1.3.27
   H2O + Phosphatidylglycerophosphate (dihexadec-9-enoyl, n-C16:1) => Phosphatidylglycerol (dihexadec-9-enoyl, n-C16:1) + Phosphate  (periplasm)
   Genes: k141_202819_flag_1_multi_2_0000_len_6437_6
   MetaNetX MNXR102565

90. Phosphatidylglycerol phosphate phosphatase (periplasm, n-C18:0), EC 3.1.3.27
   H2O + Phosphatidylglycerophosphate (dioctadecanoyl, n-C18:0) => Phosphatidylglycerol (dioctadecanoyl, n-C18:0) + Phosphate  (periplasm)
   Genes: k141_202819_flag_1_multi_2_0000_len_6437_6
   MetaNetX MNXR102566

91. Phosphatidylglycerol phosphate phosphatase (periplasm, n-C18:1), EC 3.1.3.27
   H2O + Phosphatidylglycerophosphate (dioctadec-11-enoyl, n-C18:1) => Phosphatidylglycerol (dioctadec-11-enoyl, n-C18:1) + Phosphate  (periplasm)
   Genes: k141_202819_flag_1_multi_2_0000_len_6437_6
   MetaNetX MNXR102567

92. Phospholipase A1 (phosphatidylethanolamine, n-C12:0) (periplasm)
   H2O + Phosphatidylethanolamine (didodecanoyl, n-C12:0) => 2-Acyl-sn-glycero-3-phosphoethanolamine (n-C12:0) + Dodecanoate (n-C12:0) + H+  (periplasm)
   MetaNetX MNXR102974

93. Phospholipase A1 (phosphatidylethanolamine, n-C14:0) (periplasm)
   H2O + Phosphatidylethanolamine (ditetradecanoyl, n-C14:0) => 2-Acyl-sn-glycero-3-phosphoethanolamine (n-C14:0) + H+ + Tetradecanoate (n-C14:0)  (periplasm)
   MetaNetX MNXR102975

94. Phospholipase A1 (phosphatidylethanolamine, n-C14:1) (periplasm)
   H2O + Phosphatidylethanolamine (ditetradec-7-enoyl, n-C14:1) => 2-Acyl-sn-glycero-3-phosphoethanolamine (n-C14:1) + H+ + Tetradecenoate (n-C14:1)  (periplasm)
   MetaNetX MNXR102976

95. Phospholipase A1 (phosphatidylethanolamine, n-C16:0) (periplasm), EC 3.1.1.32
   H2O + Phosphatidylethanolamine (dihexadecanoyl, n-C16:0) => 2-Acyl-sn-glycero-3-phosphoethanolamine (n-C16:0) + H+ + Hexadecanoate (n-C16:0)  (periplasm)
   MetaNetX MNXR102977

96. Phospholipase A1 (phosphatidylethanolamine, n-C16:1) (periplasm)
   H2O + Phosphatidylethanolamine (dihexadec-9enoyl, n-C16:1) => 2-Acyl-sn-glycero-3-phosphoethanolamine (n-C16:1) + H+ + Hexadecenoate (n-C16:1)  (periplasm)
   MetaNetX MNXR102978

97. Phospholipase A1 (phosphatidylethanolamine, n-C18:0) (periplasm), EC 3.1.1.32
   H2O + Phosphatidylethanolamine (dioctadecanoyl, n-C18:0) => 2-Acyl-sn-glycero-3-phosphoethanolamine (n-C18:0) + H+ + Octadecanoate (n-C18:0)  (periplasm)
   MetaNetX MNXR102979

98. Phospholipase A1 (phosphatidylethanolamine, n-C18:1) (periplasm)
   H2O + Phosphatidylethanolamine (dioctadec-11-enoyl, n-C18:1) => 2-Acyl-sn-glycero-3-phosphoethanolamine (n-C18:1) + H+ + Octadecenoate (n-C18:1)  (periplasm)
   MetaNetX MNXR102980

Genes: k141_24133_flag_1_multi_2_0000_len_2088_2, k141_458777_flag_1_multi_3_0000_len_2207_1, k141_272193_flag_1_multi_3_0000_len_1814_2, k141_301077_flag_1_multi_4_0000_len_3802_6, k141_108268_flag_1_multi_2_0000_len_2125_5, k141_269792_flag_1_multi_2_0000_len_2069_2, k141_301077_flag_1_multi_4_0000_len_3802_2, k141_41990_flag_1_multi_1_9317_len_3552_4, k141_137135_flag_1_multi_3_0000_len_1937_1, k141_509036_flag_1_multi_3_0000_len_2956_6, k141_202819_flag_1_multi_2_0000_len_6437_6, k141_469146_flag_1_multi_2_0000_len_2026_2

Subsystem: Glycerophospholipid metabolism